One subsystem of 796942.0 (lanl/friendlyNets), a genome-scale metabolic model of Stomatobaculum longum: 10 reactions and 12 genes.
The model file names no subsystems; reactions are grouped by the subsystem or pathway that their identifiers have in BiGG, VMH, KEGG or MetaCyc, so a group may be only a fragment of its pathway.

reaction | equation | compartment | EC | gene rule | PMID
acetyl-CoA:3-methyl-2-oxobutanoate C-acetyltransferase (thioester-hydrolysing, carboxymethyl-forming) | H2O + Acetyl-CoA + 3-Methyl-2-oxobutanoate -> 2-Isopropylmalate + CoA + H+ | cytosol | 2.3.3.13, 4.1.3.12 | EHO16456.1 | -
2-Isopropylmalate hydro-lyase | 2-Isopropylmalate <-> H2O + 2-Isopropylmaleate | cytosol | 4.2.1.33 | ((EHO16744.1 or EHO16742.1) and (EHO16745.1 or EHO16743.1)) or EHO16745.1 or EHO16743.1 or EHO16744.1 or EHO16742.1 | -
3-Isopropylmalate hydro-lyase | 3-Isopropylmalate <-> 2-Isopropylmaleate + H2O | cytosol | 4.2.1.33 | ((EHO16744.1 or EHO16742.1) and (EHO16745.1 or EHO16743.1)) or EHO16745.1 or EHO16743.1 or EHO16744.1 or EHO16742.1 | -
(R)-2,3-Dihydroxy-3-methylpentanoate:NADP+ oxidoreductase (isomerizing) | 2,3-Dihydroxy-3-methylvalerate + NADP <-> (R)-3-Hydroxy-3-methyl-2-oxopentanoate + NADPH + H+ | cytosol | 1.1.1.86 | EHO18033.1 | -
3-Isopropylmalate:NAD+ oxidoreductase | NAD + 3-Isopropylmalate <-> 2-isopropyl-3-oxosuccinate + NADH + H+ | cytosol | 1.1.1.85 | EHO16717.1 | -
2-Oxo-4-methyl-3-carboxypentanoate decarboxylation | H+ + 2-isopropyl-3-oxosuccinate -> CO2 + 4MOP | cytosol | - | - | -
(R)-2,3-Dihydroxy-3-methylpentanoate hydro-lyase | 2,3-Dihydroxy-3-methylvalerate -> H2O + 3MOP | cytosol | 4.2.1.9 | EHO16718.1 | -
(2R,3S)-3-methylmalate:NAD+ oxidoreductase | NADH + CO2 + 2-Oxobutyrate <-> D-erythro-3-Methylmalate + NAD | cytosol | 1.1.1.85 | EHO16717.1 | -
(R)-2,3-Dihydroxy-3-methylbutanoate:NADP+ oxidoreductase (isomerizing) | NADP + 2,3-Dihydroxy-isovalerate <-> 2-Oxo-3-hydroxyisovalerate + NADPH + H+ | cytosol | 1.1.1.86 | EHO18033.1 | -
pyruvate:2-oxobutanoate acetaldehydetransferase (decarboxylating) | Pyruvate + H+ + 2-Oxobutyrate -> 2-Aceto-2-hydroxybutanoate + CO2 | cytosol | 2.2.1.6 | EHO16719.1 or EHO17488.1 or EHO18032.1 or EHO17489.1 | -

Subsystem: Valine, leucine and isoleucine biosynthesis